One subsystem of KBase model GCF_000260965.1, a genome-scale metabolic model of Methylophaga frappieri: 100 reactions and 13 genes.
The model file names no subsystems; reactions are grouped by the subsystem or pathway that their identifiers have in BiGG, VMH, KEGG or MetaCyc, so a group may be only a fragment of its pathway.

1. Lysophospholipase L1 (2-acylglycerophosphoethanolamine, n-C16:1) (periplasm), EC 3.1.1.5
   H2O + 1-Acyl-sn-glycero-3-phosphoethanolamine hexadec-9-enoyl ⇌ H+ + Glycerophosphoethanolamine + hexadecenoate  (cytosol)
   Genes: Q7C_RS13310 and Q7C_RS13305

2. Lysophospholipase L2 (2-acylglycerophosphoethanolamine, n-C12:0), EC 3.1.1.5
   H2O + 2-Acyl-sn-glycero-3-phosphoethanolamine dodecanoyl ⇌ H+ + Glycerophosphoethanolamine + ddca  (cytosol)
   Genes: Q7C_RS13310 and Q7C_RS13305

3. Lysophospholipase L1 (2-acylglycerophosphoethanolamine, n-C18:1) (periplasm), EC 3.1.1.5
   H2O + L-2-Lysophosphatidylethanolamine ⇌ H+ + Glycerophosphoethanolamine + octadecenoate  (cytosol)
   Genes: Q7C_RS13310 and Q7C_RS13305

4. Lysophospholipase L2 (2-acylglycerophosphoethanolamine, n-C16:0), EC 3.1.1.5
   H2O + 2-Acyl-sn-glycero-3-phosphoethanolamine (n-C16:0) ⇌ H+ + Palmitate + Glycerophosphoethanolamine  (cytosol)
   Genes: Q7C_RS13310 and Q7C_RS13305

5. Lysophospholipase L1 (2-acylglycerophosphotidate, n-C16:0) (periplasm), EC 3.1.1.5
   H2O + 1-hexadecanoyl-sn-glycerol 3-phosphate ⇌ 2 H+ + Glycerol-3-phosphate + Palmitate  (cytosol)
   Genes: Q7C_RS13310 and Q7C_RS13305

6. Lysophospholipase L2 (2-acylglycerophosphotidate, n-C12:0), EC 3.1.1.5
   H2O + 2-dodecanoyl-sn-glycerol 3-phosphate ⇌ 2 H+ + Glycerol-3-phosphate + ddca  (cytosol)
   Genes: Q7C_RS13310 and Q7C_RS13305

7. Lysophospholipase L1 (2-acylglycerophosphotidate, n-C12:0) (periplasm), EC 3.1.1.5
   H2O + 1-dodecanoyl-sn-glycerol 3-phosphate ⇌ H+ + Glycerol-3-phosphate + ddca  (cytosol)
   Genes: Q7C_RS13310 and Q7C_RS13305

8. Lysophospholipase L2 (2-acylglycerophosphotidate, n-C18:1), EC 3.1.1.5
   H2O + 2-octadec-11-enoyl-sn-glycerol 3-phosphate ⇌ 2 H+ + Glycerol-3-phosphate + octadecenoate  (cytosol)
   Genes: Q7C_RS13310 and Q7C_RS13305

9. Lysophospholipase L1 (2-acylglycerophosphotidate, n-C18:1) (periplasm), EC 3.1.1.5
   H2O + 1-octadec-11-enoyl-sn-glycerol 3-phosphate ⇌ 2 H+ + Glycerol-3-phosphate + octadecenoate  (cytosol)
   Genes: Q7C_RS13310 and Q7C_RS13305

10. sn-Glycerol-3-phosphate:NADP+ 2-oxidoreductase, EC 1.1.1.94
   NADP + Glycerol-3-phosphate ⇌ NADPH + H+ + Glycerone-phosphate  (cytosol)
   Genes: Q7C_RS09670
   KEGG R00844

11. sn-Glycerol-3-phosphate:NAD+ 2-oxidoreductase, EC 1.1.1.8, 1.1.1.94
   NAD + Glycerol-3-phosphate ⇌ NADH + H+ + Glycerone-phosphate  (cytosol)
   Genes: Q7C_RS09670
   KEGG R00842

12. glycerol-3-phosphate acyltransferase (C18:0), EC 2.3.1.15
   H+ + Glycerol-3-phosphate + Octadecanoyl-ACP → ACP + 1-octadecanoyl-sn-glycerol 3-phosphate  (cytosol)
   Genes: Q7C_RS12850

13. Lysophospholipase L1 (2-acylglycerophosphotidate, n-C18:0) (periplasm), EC 3.1.1.5
   H2O + 1-octadecanoyl-sn-glycerol 3-phosphate ⇌ H+ + Glycerol-3-phosphate + ocdca  (cytosol)
   Genes: Q7C_RS13310 and Q7C_RS13305

14. Phosphatidylglycerol synthase (n-C16:0), EC 2.7.8.5
   Glycerol-3-phosphate + CDP-1,2-dihexadecanoylglycerol ⇌ CMP + Phosphatidylglycerophosphate dihexadecanoyl  (cytosol)
   Genes: Q7C_RS12645 and Q7C_RS05175

15. phosphatidylglycerol phosphate phosphatase (n-C16:0), EC 3.1.3.27
   H2O + Phosphatidylglycerophosphate dihexadecanoyl → Phosphate + H+ + Phosphatidylglycerol dihexadecanoyl  (cytosol)
   Genes: Q7C_RS04370

16. Phosphatidylglycerol synthase (n-C18:1), EC 2.7.8.5
   Glycerol-3-phosphate + CDP-1,2-dioctadec-11-enoylglycerol ⇌ CMP + Phosphatidylglycerophosphate dioctadec-11-enoyl  (cytosol)
   Genes: Q7C_RS12645 and Q7C_RS05175

17. phosphatidylglycerol phosphate phosphatase (n-C18:1), EC 3.1.3.27
   H2O + Phosphatidylglycerophosphate dioctadec-11-enoyl → Phosphate + H+ + Phosphatidylglycerol dioctadec-11-enoyl  (cytosol)
   Genes: Q7C_RS04370

18. Lysophospholipase L2 (2-acylglycerophosphotidate, n-C18:0), EC 3.1.1.5
   H2O + 2-octadecanoyl-sn-glycerol 3-phosphate ⇌ 2 H+ + Glycerol-3-phosphate + ocdca  (cytosol)
   Genes: Q7C_RS13310 and Q7C_RS13305

19. Lysophospholipase L2 (2-acylglycerophosphotidate, n-C16:1), EC 3.1.1.5
   H2O + 2-hexadec-9-enoyl-sn-glycerol 3-phosphate ⇌ 2 H+ + Glycerol-3-phosphate + hexadecenoate  (cytosol)
   Genes: Q7C_RS13310 and Q7C_RS13305

20. glycerol-3-phosphate acyltransferase (C12:0), EC 2.3.1.15
   Glycerol-3-phosphate + Dodecanoyl-ACP → ACP + 1-dodecanoyl-sn-glycerol 3-phosphate  (cytosol)
   Genes: Q7C_RS12850

21. 1-tetradecanoyl-sn-glycerol 3-phosphate O-acyltransferase (n-C12:0), EC 2.3.1.51
   H+ + Dodecanoyl-ACP + 1-dodecanoyl-sn-glycerol 3-phosphate → ACP + 1,2-didodecanoyl-sn-glycerol 3-phosphate  (cytosol)
   Genes: Q7C_RS10885 and Q7C_RS10525

22. CDP-diacylglycerol synthetase (n-C12:0), EC 2.7.7.41
   CTP + 1,2-didodecanoyl-sn-glycerol 3-phosphate ⇌ PPi + H+ + CDP-1,2-didodecanoylglycerol  (cytosol)
   Genes: Q7C_RS03480

23. Phosphatidylserine syntase (n-C12:0), EC 2.7.8.8
   L-Serine + CDP-1,2-didodecanoylglycerol → CMP + 2 H+ + phosphatidylserine didodecanoyl  (cytosol)
   Genes: Q7C_RS12735

24. Phosphatidylserine decarboxylase (n-C12:0), EC 4.1.1.65
   2 H+ + phosphatidylserine didodecanoyl ⇌ CO2 + phosphatidylethanolamine didodecanoyl  (cytosol)
   Genes: Q7C_RS05975

25. Phosphatidylglycerol synthase (n-C12:0), EC 2.7.8.5
   Glycerol-3-phosphate + CDP-1,2-didodecanoylglycerol ⇌ CMP + Phosphatidylglycerophosphate didodecanoyl  (cytosol)
   Genes: Q7C_RS12645 and Q7C_RS05175

26. phosphatidylglycerol phosphate phosphatase (n-C14:0), EC 3.1.3.27
   H2O + Phosphatidylglycerophosphate didodecanoyl → Phosphate + H+ + Phosphatidylglycerol didodecanoyl  (cytosol)
   Genes: Q7C_RS04370

27. diacylglycerol kinase (n-C12:0), EC 2.7.1.107
   ATP + 1,2-Diacyl-sn-glycerol didodecanoyl ⇌ ADP + 1,2-didodecanoyl-sn-glycerol 3-phosphate  (cytosol)
   Genes: Q7C_RS09260

28. Phosphatidylglycerol synthase (n-C18:0), EC 2.7.8.5
   Glycerol-3-phosphate + CDP-1,2-dioctadecanoylglycerol ⇌ CMP + Phosphatidylglycerophosphate dioctadecanoyl  (cytosol)
   Genes: Q7C_RS12645 and Q7C_RS05175

29. phosphatidylglycerol phosphate phosphatase (n-C18:0), EC 3.1.3.27
   H2O + Phosphatidylglycerophosphate dioctadecanoyl → Phosphate + H+ + Phosphatidylglycerol dioctadecanoyl  (cytosol)
   Genes: Q7C_RS04370

30. Lysophospholipase L2 (2-acylglycerophosphotidate, n-C16:0), EC 3.1.1.5
   H2O + 2-hexadecanoyl-sn-glycerol 3-phosphate ⇌ 2 H+ + Glycerol-3-phosphate + Palmitate  (cytosol)
   Genes: Q7C_RS13310 and Q7C_RS13305

31. glycerol-3-phosphate acyltransferase (C14:0), EC 2.3.1.15
   Glycerol-3-phosphate + Myristoyl-ACP → ACP + 1-tetradecanoyl-sn-glycerol 3-phosphate  (cytosol)
   Genes: Q7C_RS12850

32. 1-tetradecanoyl-sn-glycerol 3-phosphate O-acyltransferase (n-C14:0), EC 2.3.1.51
   H+ + Myristoyl-ACP + 1-tetradecanoyl-sn-glycerol 3-phosphate → ACP + 1,2-ditetradecanoyl-sn-glycerol 3-phosphate  (cytosol)
   Genes: Q7C_RS10885 and Q7C_RS10525

33. CDP-diacylglycerol synthetase (n-C14:0), EC 2.7.7.41
   CTP + 1,2-ditetradecanoyl-sn-glycerol 3-phosphate ⇌ PPi + H+ + CDP-1,2-ditetradecanoylglycerol  (cytosol)
   Genes: Q7C_RS03480

34. Phosphatidylserine syntase (n-C14:0), EC 2.7.8.8
   L-Serine + CDP-1,2-ditetradecanoylglycerol → CMP + 2 H+ + phosphatidylserine ditetradecanoyl  (cytosol)
   Genes: Q7C_RS12735

35. Phosphatidylserine decarboxylase (n-C14:0), EC 4.1.1.65
   2 H+ + phosphatidylserine ditetradecanoyl ⇌ CO2 + phosphatidylethanolamine ditetradecanoyl  (cytosol)
   Genes: Q7C_RS05975

36. Phosphatidylglycerol synthase (n-C14:0), EC 2.7.8.5
   Glycerol-3-phosphate + CDP-1,2-ditetradecanoylglycerol ⇌ CMP + Phosphatidylglycerophosphate ditetradecanoyl  (cytosol)
   Genes: Q7C_RS12645 and Q7C_RS05175

37. phosphatidylglycerol phosphate phosphatase (n-C14:0), EC 3.1.3.27
   H2O + Phosphatidylglycerophosphate ditetradecanoyl → Phosphate + H+ + Phosphatidylglycerol ditetradecanoyl  (cytosol)
   Genes: Q7C_RS04370

38. diacylglycerol kinase (n-C14:0), EC 2.7.1.107
   ATP + 1,2-Diacyl-sn-glycerol ditetradecanoyl ⇌ ADP + 1,2-ditetradecanoyl-sn-glycerol 3-phosphate  (cytosol)
   Genes: Q7C_RS09260

39. Lysophospholipase L1 (2-acylglycerophosphotidate, n-C14:0) (periplasm), EC 3.1.1.5
   H2O + 1-tetradecanoyl-sn-glycerol 3-phosphate ⇌ H+ + Glycerol-3-phosphate + Myristic acid  (cytosol)
   Genes: Q7C_RS13310 and Q7C_RS13305

40. glycerol-3-phosphate acyltransferase (C18:1), EC 2.3.1.15
   2 H+ + Glycerol-3-phosphate + Octadecenoyl-ACP → ACP + 1-octadec-11-enoyl-sn-glycerol 3-phosphate  (cytosol)
   Genes: Q7C_RS12850

41. 1-octadec-7-enoyl-sn-glycerol 3-phosphate O-acyltransferase (n-C18:1), EC 2.3.1.51
   H+ + Octadecenoyl-ACP + 1-octadec-11-enoyl-sn-glycerol 3-phosphate → ACP + 1,2-dioctadec-11-enoyl-sn-glycerol 3-phosphate  (cytosol)
   Genes: Q7C_RS10885 and Q7C_RS10525

42. diacylglycerol kinase (n-C18:1), EC 2.7.1.107
   ATP + 1,2-Diacyl-sn-glycerol dioctadec-11-enoyl ⇌ ADP + 1,2-dioctadec-11-enoyl-sn-glycerol 3-phosphate  (cytosol)
   Genes: Q7C_RS09260

43. CDP-diacylglycerol synthetase (n-C18:1), EC 2.7.7.41
   CTP + 1,2-dioctadec-11-enoyl-sn-glycerol 3-phosphate ⇌ PPi + H+ + CDP-1,2-dioctadec-11-enoylglycerol  (cytosol)
   Genes: Q7C_RS03480

44. Phosphatidylserine syntase (n-C18:1), EC 2.7.8.8
   L-Serine + CDP-1,2-dioctadec-11-enoylglycerol → CMP + 2 H+ + phosphatidylserine dioctadec-11-enoyl  (cytosol)
   Genes: Q7C_RS12735

45. Phosphatidylserine decarboxylase (n-C18:1), EC 4.1.1.65
   2 H+ + phosphatidylserine dioctadec-11-enoyl ⇌ CO2 + phosphatidylethanolamine dioctadec-11-enoyl  (cytosol)
   Genes: Q7C_RS05975

46. Phosphatidylglycerol synthase (n-C14:1), EC 2.7.8.5
   Glycerol-3-phosphate + CDP-1,2-ditetradec-7-enoylglycerol ⇌ CMP + Phosphatidylglycerophosphate ditetradec-7-enoyl  (cytosol)
   Genes: Q7C_RS12645 and Q7C_RS05175

47. phosphatidylglycerol phosphate phosphatase (n-C14:1), EC 3.1.3.27
   H2O + Phosphatidylglycerophosphate ditetradec-7-enoyl → Phosphate + H+ + Phosphatidylglycerol ditetradec-7-enoyl  (cytosol)
   Genes: Q7C_RS04370

48. Lysophospholipase L2 (2-acylglycerophosphotidate, n-C14:0), EC 3.1.1.5
   H2O + 2-tetradecanoyl-sn-glycerol 3-phosphate ⇌ 2 H+ + Glycerol-3-phosphate + Myristic acid  (cytosol)
   Genes: Q7C_RS13310 and Q7C_RS13305

49. glycerol-3-phosphate acyltransferase (C14:1), EC 2.3.1.15
   2 H+ + Glycerol-3-phosphate + Tetradecenoyl-ACP → ACP + 1-tetradec-7-enoyl-sn-glycerol 3-phosphate  (cytosol)
   Genes: Q7C_RS12850

50. Lysophospholipase L1 (2-acylglycerophosphotidate, n-C14:1) (periplasm), EC 3.1.1.5
   H2O + 1-tetradec-7-enoyl-sn-glycerol 3-phosphate → 2 H+ + Glycerol-3-phosphate + tetradecenoate  (cytosol)
   Genes: Q7C_RS13310 and Q7C_RS13305

51. glycerol-3-phosphate acyltransferase (C16:1), EC 2.3.1.15
   2 H+ + Glycerol-3-phosphate + Hexadecenoyl-ACP → ACP + 1-hexadec-9-enoyl-sn-glycerol 3-phosphate  (cytosol)
   Genes: Q7C_RS12850

52. 1-hexadec-7-enoyl-sn-glycerol 3-phosphate O-acyltransferase (n-C16:1), EC 2.3.1.51
   H+ + Hexadecenoyl-ACP + 1-hexadec-9-enoyl-sn-glycerol 3-phosphate → ACP + 1,2-dihexadec-9-enoyl-sn-glycerol 3-phosphate  (cytosol)
   Genes: Q7C_RS10885 and Q7C_RS10525

53. CDP-diacylglycerol synthetase (n-C16:1), EC 2.7.7.41
   CTP + 1,2-dihexadec-9-enoyl-sn-glycerol 3-phosphate ⇌ PPi + H+ + CDP-1,2-dihexadec-9-enoylglycerol  (cytosol)
   Genes: Q7C_RS03480

54. Phosphatidylserine syntase (n-C16:1), EC 2.7.8.8
   L-Serine + CDP-1,2-dihexadec-9-enoylglycerol → CMP + 2 H+ + phosphatidylserine dihexadec-9-enoyl  (cytosol)
   Genes: Q7C_RS12735

55. Phosphatidylserine decarboxylase (n-C16:1), EC 4.1.1.65
   2 H+ + phosphatidylserine dihexadec-9-enoyl ⇌ CO2 + phosphatidylethanolamine dihexadec-9enoyl  (cytosol)
   Genes: Q7C_RS05975

56. Phosphatidylglycerol synthase (n-C16:1), EC 2.7.8.5
   Glycerol-3-phosphate + CDP-1,2-dihexadec-9-enoylglycerol ⇌ CMP + Phosphatidylglycerophosphate dihexadec-9-enoyl  (cytosol)
   Genes: Q7C_RS12645 and Q7C_RS05175

57. phosphatidylglycerol phosphate phosphatase (n-C16:1), EC 3.1.3.27
   H2O + Phosphatidylglycerophosphate dihexadec-9-enoyl → Phosphate + H+ + Phosphatidylglycerol dihexadec-9-enoyl  (cytosol)
   Genes: Q7C_RS04370

58. diacylglycerol kinase (n-C16:1), EC 2.7.1.107
   ATP + 1,2-Diacyl-sn-glycerol dihexadec-9-enoyl ⇌ ADP + 1,2-dihexadec-9-enoyl-sn-glycerol 3-phosphate  (cytosol)
   Genes: Q7C_RS09260

59. Lysophospholipase L1 (2-acylglycerophosphotidate, n-C16:1) (periplasm), EC 3.1.1.5
   H2O + 1-hexadec-9-enoyl-sn-glycerol 3-phosphate ⇌ 2 H+ + Glycerol-3-phosphate + hexadecenoate  (cytosol)
   Genes: Q7C_RS13310 and Q7C_RS13305

60. glycerol-3-phosphate acyltransferase (C16:0), EC 2.3.1.15
   2 H+ + Glycerol-3-phosphate + Palmitoyl-ACP → ACP + 1-hexadecanoyl-sn-glycerol 3-phosphate  (cytosol)
   Genes: Q7C_RS12850

61. 1-hexadecanoyl-sn-glycerol 3-phosphate O-acyltransferase (n-C16:0), EC 2.3.1.51
   H+ + Palmitoyl-ACP + 1-hexadecanoyl-sn-glycerol 3-phosphate → ACP + 1,2-dihexadecanoyl-sn-glycerol 3-phosphate  (cytosol)
   Genes: Q7C_RS10885 and Q7C_RS10525

62. diacylglycerol kinase (n-C16:0), EC 2.7.1.107
   ATP + 1,2-Diacyl-sn-glycerol dihexadecanoyl ⇌ ADP + 1,2-dihexadecanoyl-sn-glycerol 3-phosphate  (cytosol)
   Genes: Q7C_RS09260

63. CDP-diacylglycerol synthetase (n-C16:0), EC 2.7.7.41
   CTP + 1,2-dihexadecanoyl-sn-glycerol 3-phosphate ⇌ PPi + H+ + CDP-1,2-dihexadecanoylglycerol  (cytosol)
   Genes: Q7C_RS03480

64. Phosphatidylserine syntase (n-C16:0), EC 2.7.8.8
   L-Serine + CDP-1,2-dihexadecanoylglycerol → CMP + 2 H+ + phosphatidylserine dihexadecanoyl  (cytosol)
   Genes: Q7C_RS12735

65. Phosphatidylserine decarboxylase (n-C16:0), EC 4.1.1.65
   2 H+ + phosphatidylserine dihexadecanoyl ⇌ CO2 + phosphatidylethanolamine dihexadecanoyl  (cytosol)
   Genes: Q7C_RS05975

66. Lysophospholipase L1 (2-acylglycerophosphoglycerol, n-C16:1) (periplasm), EC 3.1.1.5
   H2O + 1-Acyl-sn-glycero-3-phosphoglycerol hexadec-9-enoyl ⇌ H+ + Glycerophosphoglycerol + hexadecenoate  (cytosol)
   Genes: Q7C_RS13310 and Q7C_RS13305

67. Lysophospholipase L2 (2-acylglycerophosphoglycerol, n-C12:0), EC 3.1.1.5
   H2O + 2-Acyl-sn-glycero-3-phosphoglycerol dodecanoyl ⇌ H+ + ddca + Glycerophosphoglycerol  (cytosol)
   Genes: Q7C_RS13310 and Q7C_RS13305

68. Lysophospholipase L1 (2-acylglycerophosphoethanolamine, n-C12:0) (periplasm), EC 3.1.1.5
   H2O + 1-Acyl-sn-glycero-3-phosphoethanolamine dodecanoyl ⇌ H+ + Glycerophosphoethanolamine + ddca  (cytosol)
   Genes: Q7C_RS13310 and Q7C_RS13305

69. Lysophospholipase L2 (2-acylglycerophosphoethanolamine, n-C18:1), EC 3.1.1.5
   H2O + 2-Acyl-sn-glycero-3-phosphoethanolamine octadec-11-enoyl ⇌ H+ + Glycerophosphoethanolamine + octadecenoate  (cytosol)
   Genes: Q7C_RS13310 and Q7C_RS13305

70. Lysophospholipase L2 (2-acylglycerophosphoethanolamine, n-C14:0), EC 3.1.1.5
   H2O + 2-Acyl-sn-glycero-3-phosphoethanolamine tetradecanoyl ⇌ H+ + Glycerophosphoethanolamine + Myristic acid  (cytosol)
   Genes: Q7C_RS13310 and Q7C_RS13305

71. Lysophospholipase L2 (2-acylglycerophosphoethanolamine, n-C18:0), EC 3.1.1.5
   H2O + 2-Acyl-sn-glycero-3-phosphoethanolamine (n-C18:0) ⇌ H+ + Glycerophosphoethanolamine + ocdca  (cytosol)
   Genes: Q7C_RS13310 and Q7C_RS13305

72. Lysophospholipase L1 (2-acylglycerophosphoethanolamine, n-C14:0) (periplasm), EC 3.1.1.5
   H2O + 1-Acyl-sn-glycero-3-phosphoethanolamine tetradecanoyl ⇌ H+ + Glycerophosphoethanolamine + Myristic acid  (cytosol)
   Genes: Q7C_RS13310 and Q7C_RS13305

73. Lysophospholipase L1 (2-acylglycerophosphoethanolamine, n-C16:0) (periplasm), EC 3.1.1.5
   H2O + 1-Acyl-sn-glycero-3-phosphoethanolamine hexadecanoyl ⇌ H+ + Palmitate + Glycerophosphoethanolamine  (cytosol)
   Genes: Q7C_RS13310 and Q7C_RS13305

74. Lysophospholipase L1 (2-acylglycerophosphoglycerol, n-C16:0) (periplasm), EC 3.1.1.5
   H2O + 1-Acyl-sn-glycero-3-phosphoglycerol hexadecanoyl ⇌ H+ + Palmitate + Glycerophosphoglycerol  (cytosol)
   Genes: Q7C_RS13310 and Q7C_RS13305

75. Lysophospholipase L2 (2-acylglycerophosphoglycerol, n-C16:0), EC 3.1.1.5
   H2O + 2-Acyl-sn-glycero-3-phosphoglycerol hexadecanoyl ⇌ H+ + Palmitate + Glycerophosphoglycerol  (cytosol)
   Genes: Q7C_RS13310 and Q7C_RS13305

76. Lysophospholipase L1 (2-acylglycerophosphoglycerol, n-C18:0) (periplasm), EC 3.1.1.5
   H2O + 1-Acyl-sn-glycero-3-phosphoglycerol octadecanoyl ⇌ H+ + ocdca + Glycerophosphoglycerol  (cytosol)
   Genes: Q7C_RS13310 and Q7C_RS13305

77. Lysophospholipase L2 (2-acylglycerophosphoglycerol, n-C18:0), EC 3.1.1.5
   H2O + 2-Acyl-sn-glycero-3-phosphoglycerol octadecanoyl ⇌ H+ + ocdca + Glycerophosphoglycerol  (cytosol)
   Genes: Q7C_RS13310 and Q7C_RS13305

78. Lysophospholipase L1 (2-acylglycerophosphoglycerol, n-C14:1) (periplasm), EC 3.1.1.5
   H2O + 1-Acyl-sn-glycero-3-phosphoglycerol tetradec-7-enoyl ⇌ H+ + Glycerophosphoglycerol + tetradecenoate  (cytosol)
   Genes: Q7C_RS13310 and Q7C_RS13305

79. Lysophospholipase L2 (2-acylglycerophosphoglycerol, n-C14:0), EC 3.1.1.5
   H2O + 2-Acyl-sn-glycero-3-phosphoglycerol tetradecanoyl ⇌ H+ + Glycerophosphoglycerol + Myristic acid  (cytosol)
   Genes: Q7C_RS13310 and Q7C_RS13305

80. Lysophospholipase L2 (2-acylglycerophosphoglycerol, n-C18:1), EC 3.1.1.5
   H2O + 2-Acyl-sn-glycero-3-phosphoglycerol octadec-11-enoyl ⇌ H+ + Glycerophosphoglycerol + octadecenoate  (cytosol)
   Genes: Q7C_RS13310 and Q7C_RS13305

81. Lysophospholipase L1 (2-acylglycerophosphoglycerol, n-C12:0) (periplasm), EC 3.1.1.5
   H2O + 1-Acyl-sn-glycero-3-phosphoglycerol dodecanoyl ⇌ H+ + ddca + Glycerophosphoglycerol  (cytosol)
   Genes: Q7C_RS13310 and Q7C_RS13305

82. Lysophospholipase L1 (2-acylglycerophosphoglycerol, n-C14:0) (periplasm), EC 3.1.1.5
   H2O + 1-Acyl-sn-glycero-3-phosphoglycerol tetradecanoyl ⇌ H+ + Glycerophosphoglycerol + Myristic acid  (cytosol)
   Genes: Q7C_RS13310 and Q7C_RS13305

83. Lysophospholipase L1 (2-acylglycerophosphoglycerol, n-C18:1) (periplasm), EC 3.1.1.5
   H2O + 1-Acyl-sn-glycero-3-phosphoglycerol octadec-11-enoyl ⇌ H+ + Glycerophosphoglycerol + octadecenoate  (cytosol)
   Genes: Q7C_RS13310 and Q7C_RS13305

84. Lysophospholipase L2 (2-acylglycerophosphoglycerol, n-C16:1), EC 3.1.1.5
   H2O + 2-Acyl-sn-glycero-3-phosphoglycerol hexadec-9-enoyl ⇌ H+ + Glycerophosphoglycerol + hexadecenoate  (cytosol)
   Genes: Q7C_RS13310 and Q7C_RS13305

85. Lysophospholipase L2 (2-acylglycerophosphoethanolamine, n-C16:1), EC 3.1.1.5
   H2O + 2-Acyl-sn-glycero-3-phosphoethanolamine hexadec-9-enoyl ⇌ H+ + Glycerophosphoethanolamine + hexadecenoate  (cytosol)
   Genes: Q7C_RS13310 and Q7C_RS13305

86. Lysophospholipase L1 (2-acylglycerophosphoethanolamine, n-C14:1) (periplasm), EC 3.1.1.5
   H2O + 1-Acyl-sn-glycero-3-phosphoethanolamine tetradec-7-enoyl ⇌ H+ + Glycerophosphoethanolamine + tetradecenoate  (cytosol)
   Genes: Q7C_RS13310 and Q7C_RS13305

87. 1-tetradec-7-enoyl-sn-glycerol 3-phosphate O-acyltransferase (n-C14:1), EC 2.3.1.51
   H+ + Tetradecenoyl-ACP + 1-tetradec-7-enoyl-sn-glycerol 3-phosphate → ACP + 1,2-ditetradec-7-enoyl-sn-glycerol 3-phosphate  (cytosol)
   Genes: Q7C_RS10885 and Q7C_RS10525

88. diacylglycerol kinase (n-C14:1), EC 2.7.1.107
   ATP + 1,2-Diacyl-sn-glycerol ditetradec-7-enoyl ⇌ ADP + 1,2-ditetradec-7-enoyl-sn-glycerol 3-phosphate  (cytosol)
   Genes: Q7C_RS09260

89. CDP-diacylglycerol synthetase (n-C14:1), EC 2.7.7.41
   CTP + 1,2-ditetradec-7-enoyl-sn-glycerol 3-phosphate ⇌ PPi + H+ + CDP-1,2-ditetradec-7-enoylglycerol  (cytosol)
   Genes: Q7C_RS03480

90. Phosphatidylserine syntase (n-C14:1), EC 2.7.8.8
   L-Serine + CDP-1,2-ditetradec-7-enoylglycerol → CMP + 2 H+ + phosphatidylserine ditetradec-7-enoyl  (cytosol)
   Genes: Q7C_RS12735

91. Phosphatidylserine decarboxylase (n-C14:1), EC 4.1.1.65
   2 H+ + phosphatidylserine ditetradec-7-enoyl ⇌ CO2 + phosphatidylethanolamine ditetradec-7-enoyl  (cytosol)
   Genes: Q7C_RS05975

92. 1-octadecanoyl-sn-glycerol 3-phosphate O-acyltransferase (n-C18:0), EC 2.3.1.51
   2 H+ + Octadecanoyl-ACP + 1-octadecanoyl-sn-glycerol 3-phosphate → ACP + 1,2-dioctadecanoyl-sn-glycerol 3-phosphate  (cytosol)
   Genes: Q7C_RS10885 and Q7C_RS10525

93. CDP-diacylglycerol synthetase (n-C18:0), EC 2.7.7.41
   CTP + 1,2-dioctadecanoyl-sn-glycerol 3-phosphate ⇌ PPi + H+ + CDP-1,2-dioctadecanoylglycerol  (cytosol)
   Genes: Q7C_RS03480

94. Phosphatidylserine syntase (n-C18:0), EC 2.7.8.8
   L-Serine + CDP-1,2-dioctadecanoylglycerol → CMP + 2 H+ + phosphatidylserine dioctadecanoyl  (cytosol)
   Genes: Q7C_RS12735

95. Phosphatidylserine decarboxylase (n-C18:0), EC 4.1.1.65
   2 H+ + phosphatidylserine dioctadecanoyl ⇌ CO2 + phosphatidylethanolamine dioctadecanoyl  (cytosol)
   Genes: Q7C_RS05975

96. diacylglycerol kinase (n-C18:0), EC 2.7.1.107
   ATP + 1,2-Diacyl-sn-glycerol dioctadecanoyl ⇌ ADP + 1,2-dioctadecanoyl-sn-glycerol 3-phosphate  (cytosol)
   Genes: Q7C_RS09260

97. Lysophospholipase L2 (2-acylglycerophosphoglycerol, n-C14:1), EC 3.1.1.5
   H2O + 2-Acyl-sn-glycero-3-phosphoglycerol tetradec-7-enoyl → H+ + Glycerophosphoglycerol + tetradecenoate  (cytosol)
   Genes: Q7C_RS13310 and Q7C_RS13305

98. Lysophospholipase L2 (2-acylglycerophosphoethanolamine, n-C14:1), EC 3.1.1.5
   H2O + 2-Acyl-sn-glycero-3-phosphoethanolamine tetradec-7-enoyl → H+ + Glycerophosphoethanolamine + tetradecenoate  (cytosol)
   Genes: Q7C_RS13310 and Q7C_RS13305

99. Lysophospholipase L1 (2-acylglycerophosphoethanolamine, n-C18:0) (periplasm), EC 3.1.1.5
   H2O + H+ + L-2-Lysophosphatidylethanolamine → Glycerophosphoethanolamine + ocdca  (cytosol)
   Genes: Q7C_RS13310 and Q7C_RS13305

100. Lysophospholipase L2 (2-acylglycerophosphotidate, n-C14:1), EC 3.1.1.5
   H2O + 2-tetradec-7-enoyl-sn-glycerol 3-phosphate → 2 H+ + Glycerol-3-phosphate + tetradecenoate  (cytosol)
   Genes: Q7C_RS13310 and Q7C_RS13305

Subsystem: Glycerophospholipid metabolism